C5-Branched dibasic acid metabolism - Mycobacterium sp. MOTT36Y
KEGG pathway mmm00660
Organism: Mycobacterium sp. MOTT36Y (Prokaryotes > Bacteria > Actinomycetota > Mycobacterium)
Genes are placed on KEGG's reference pathway by orthology. The organism may not use every step.
Class: Metabolism > Carbohydrate metabolism

[Isoleucine biosynthesis, pyruvate => 2-oxobutanoate (module M00535, partly present)]
Step 1: Pyruvate => (R)-2-Methylmalate. Reaction R07399. No gene is listed for this step.
Step 2: (R)-2-Methylmalate <=> 2-Methylmaleate. (R)-2-Methylmalate <=> 2-Methylmaleate + H2O (R03896, EC 4.2.1.35). Catalysed by 3-isopropylmalate/(R)-2-methylmalate dehydratase large subunit: W7S_18300; 3-isopropylmalate/(R)-2-methylmalate dehydratase small subunit: leuD (W7S_18295).
Step 3: 2-Methylmaleate <=> D-erythro-3-Methylmalate. 2-Methylmaleate + H2O <=> D-erythro-3-Methylmalate (R03898, EC 4.2.1.35). Catalysed by 3-isopropylmalate/(R)-2-methylmalate dehydratase large subunit: W7S_18300; 3-isopropylmalate/(R)-2-methylmalate dehydratase small subunit: leuD.
Step 4: D-erythro-3-Methylmalate <=> 2-Oxobutanoate. 2-Oxobutanoate + CO2 + NADH + H+ <=> D-erythro-3-Methylmalate + NAD+ (R00994, EC 1.1.1.85). Catalysed by 3-isopropylmalate dehydrogenase: W7S_18335.

[Further reactions]
Pyruvate => Parapyruvate. Parapyruvate <=> 2 Pyruvate (R00008, EC 4.1.3.17). Catalysed by 4-hydroxy-4-methyl-2-oxoglutarate aldolase: W7S_15830.
Pyruvate => (S)-2-Acetolactate. (S)-2-Acetolactate + CO2 <=> 2 Pyruvate (R00226, EC 2.2.1.6). Catalysed by acetolactate synthase I/II/III large subunit: W7S_02730, W7S_18135, W7S_18365, W7S_21555, W7S_24285, W7S_25195; acetolactate synthase I/III small subunit: ilvH (W7S_18360).
Itaconate <=> Itaconyl-CoA. ATP + Itaconate + CoA <=> ADP + Orthophosphate + Itaconyl-CoA (R02404, EC 6.2.1.5). Catalysed by succinyl-CoA synthetase alpha subunit: W7S_04670; succinyl-CoA synthetase beta subunit: sucC (W7S_04665).
